774.13 (emmamglass/PATHGENN): One carbon pool by folate
Organism: Bartonella bacilliformis
12 reactions and 8 genes.
The model file names no subsystems; reactions are grouped by the subsystem or pathway that their identifiers have in BiGG, VMH, KEGG or MetaCyc, so a group may be only a fragment of its pathway.
The model names genes by KEGG entries, such as tmr:Tmar_0918. These are probably homologs, not this organism's own genes.

1. 10-Formyltetrahydrofolate:L-methionyl-tRNA N-formyltransferase, EC 2.1.2.9
   10-Formyltetrahydrofolate + L-Methionyl-tRNA ⇌ Tetrahydrofolate + N-Formylmethionyl-tRNA + H+  (cytosol)
   Genes: tmr:Tmar_0918 or bbk:BARBAKC583_1320

2. N2-Formyl-N1-(5-phospho-D-ribosyl)glycinamide formyltransferase, EC 2.1.2.2
   N-Formyl-GAR + 2 H+ + Tetrahydrofolate ⇌ GAR + H2O + 5-10-Methenyltetrahydrofolate  (cytosol)
   Genes: bbk:BARBAKC583_0764

3. Methenyltetrahydrofolate Cyclohydrolase, EC 3.5.4.9
   H+ + 10-Formyltetrahydrofolate ⇌ H2O + 5-10-Methenyltetrahydrofolate  (cytosol)
   Genes: bbk:BARBAKC583_0297

4. Methylenetetrahydrofolate Dehydrogenase (Nadp+), EC 1.5.1.5
   NADPH + 5-10-Methenyltetrahydrofolate ⇌ NADP + 5-10-Methylenetetrahydrofolate  (cytosol)
   Genes: bbk:BARBAKC583_0297

5. 5,6,7,8-Tetrahydrofolate:Nadp+ Oxidoreductase, EC 1.5.1.3
   Folate + 2 NADPH + 2 H+ ⇌ 2 NADP + Tetrahydrofolate  (cytosol)
   Genes: bbk:BARBAKC583_0925

6. 5,6,7,8-tetrahydrofolate:NADP+ oxidoreductase, EC 1.5.1.3
   NADP + Tetrahydrofolate ⇌ NADPH + H+ + Dihydrofolate  (cytosol)
   Genes: bbk:BARBAKC583_0925

7. Dihydrofolate:NAD+ oxidoreductase, EC 1.5.1.3
   NAD + Dihydrofolate ⇌ NADH + H+ + Folate  (cytosol)
   Genes: bbk:BARBAKC583_0925

8. 5,6,7,8-Tetrahydrofolate:NAD+ oxidoreductase, EC 1.5.1.3
   2 NAD + Tetrahydrofolate ⇌ 2 NADH + 2 H+ + Folate  (cytosol)
   Genes: bbk:BARBAKC583_0925

9. Dihydrofolate:NADP+ oxidoreductase, EC 1.5.1.3
   NADP + Dihydrofolate ⇌ NADPH + H+ + Folate  (cytosol)
   Genes: bbk:BARBAKC583_0925

10. 5,6,7,8-Tetrahydrofolate:NAD+ oxidoreductase, EC 1.5.1.3
   NADH + H+ + Dihydrofolate ⇌ NAD + Tetrahydrofolate  (cytosol)
   Genes: bbk:BARBAKC583_0925

11. RXN-6321, EC 2.1.2.10
   5-Formyltetrahydrofolate + H+ → 5-10-Methenyltetrahydrofolate + H2O  (cytosol)
   Genes: bbk:BARBAKC583_1096 or msd:MYSTI_06963

12. 5-Formyltetrahydrofolate Cyclo-Ligase, EC 6.3.3.2
   ATP + 5-Formyltetrahydrofolate → ADP + Phosphate + 5-10-Methenyltetrahydrofolate  (cytosol)
   Genes: bbk:BARBAKC583_0203